Aflatoxin biosynthesis in Cylindrospermum stagnale PCC 7417
Subsystem of Path2Models BMID000000142718, a genome-scale metabolic model of Cylindrospermum stagnale PCC 7417. It holds 1 reaction and 4 genes.
The model assigns no subsystems; reactions are grouped by the KEGG pathway of their KEGG reaction, so a group may be only a fragment of its pathway. Arrows are two-way because the pipeline did not curate directions.

1. Acetyl-CoA:carbon-dioxide ligase (ADP-forming) (MNXR358_i), EC 6.4.1.2
   H(+) + malonyl-CoA(5-) + ADP + phosphate <-> acetyl-CoA(4-) + ATP + bicarbonate  (intracellular)
   Genes: Cylst_0695 or Cylst_2948 or Cylst_5380 or Cylst_5581
   KEGG R00742

Genes: Cylst_0695, Cylst_2948, Cylst_5380, Cylst_5581